Organism: Bos taurus
Category: Metabolite Pathway / Metabolic
Propagated by homology from SMP0018780

Description
A triglyceride (TG, triacylglycerol, TAG, or triacylglyceride) is an ester derived from glycerol and three fatty acids. Triglycerides are the main constituents of body fat in humans and other animals, as well as vegetable fat. They are also present in the blood to enable the bidirectional transference of adipose fat and blood glucose from the liver, and are a major component of human skin oils. (Wikipedia) De novo biosynthesis of triglycerides is also known as the phosphatidic acid pathway, and it is mainly associated with the liver and adipose tissue. All membrane-localized enzymes are coloured dark green in the image. First, dihydroxyacetone phosphate (or glycerone phosphate) from glycolysis is used by the cytosolic enzyme glycerol-3-phosphate dehydrogenase [NAD(+)] to synthesize sn-glycerol 3-phosphate. Second, the mitochondrial outer membrane enzyme glycerol-3-phosphate acyltransferase esterifies an acyl-group to the sn-1 position of sn-glycerol 3-phosphate to form 1-acyl-sn-glycerol 3-phosphate (lysophosphatidic acid or LPA). The next three steps are localized to the endoplasmic reticulum membrane. The enzyme 1-acyl-sn-glycerol-3-phosphate acyltransferase converts LPA into phosphatidic acid (1,2-diacyl-sn-glycerol 3-phosphate) by esterifying an acyl-group to the sn-2 position of the glycerol backbone. Next, magnesium-dependent phosphatidate phosphatase catalyzes the conversion of phosphatidic acid into diacylglycerol. Last, the enzyme diacylglycerol O-acyltransferase synthesizes triacylglycerol from diacylglycerol and a fatty acyl-CoA.

Reactions among these elements
1. Dihydroxyacetone phosphate + NADH => Glycerol 3-phosphate + NAD; catalysed by Glycerol-3-phosphate dehydrogenase [NAD(+)], cytoplasmic (GPD1)
2. Stearoyl-CoA + Glycerol 3-phosphate => Coenzyme A + LysoPA(18:0/0:0); catalysed by Glycerol-3-phosphate acyltransferase (GNPAT), glycerol-3-phosphate acyltransferase
3. LysoPA(18:0/0:0) + Eicosatetraenoyl-CoA => Coenzyme A + PA(18:0/20:4(8Z,11Z,14Z,17Z)); catalysed by 1-Acyl-sn-glycerol-3-phosphate acyltransferase (AGPAT1)
4. PA(18:0/20:4(8Z,11Z,14Z,17Z)) + Water => DG(18:0/20:4(8Z,11Z,14Z,17Z)/0:0) + Phosphate; catalysed by Phosphatidate phosphatase
5. DG(18:0/20:4(8Z,11Z,14Z,17Z)/0:0) + γ-Linolenoyl-CoA => TG(18:0/20:4(8Z,11Z,14Z,17Z)/18:3(6Z,9Z,12Z)) + Coenzyme A; catalysed by Diacylglycerol O-acyltransferase

Proteins
Glycerol-3-phosphate dehydrogenase [NAD(+)], cytoplasmic (GPD1, Q5EA88)

Metabolites
Coenzyme A; DG(18:0/20:4(8Z,11Z,14Z,17Z)/0:0); Dihydroxyacetone phosphate; Eicosatetraenoyl-CoA; Glycerol 3-phosphate; Hydrogen Ion; LysoPA(18:0/0:0); NAD; NADH; PA(18:0/20:4(8Z,11Z,14Z,17Z)); Phosphate; Stearoyl-CoA; TG(18:0/20:4(8Z,11Z,14Z,17Z)/18:3(6Z,9Z,12Z)); Water; γ-Linolenoyl-CoA

References
PMID 16305752, PMID 16276094, PMID 11860120, PMID 19393038, PMID 11827942, PMID 12077321

Pathway: De Novo Triacylglycerol Biosynthesis TG(18:0/20:4(8Z,11Z,14Z,17Z)/18:3(6Z,9Z,12Z)) (SMP0152489)